One subsystem of Listeria_monocytogenes_SLCC_2540 (opencobra/cobratoolbox), a genome-scale metabolic model of Listeria monocytogenes: 57 reactions and 30 genes.

reaction | equation | compartment | EC | gene rule | PMID
CDP-glycerol polyglycerophosphate glycerophosphotransferase | N-Acetyl-beta-D-mannosaminyl-1,4-N-acetyl-D- glucosaminyldiphosphoundecaprenol + 45 CDPglycerol <=> 45 proton + Prenol-45n teichoic acid + 45 CMP | cytosol | - | 879089.6.peg.1088 | -
D-alanine-polyphosphoribitol ligase | 45 ATP + 45 D-alanine + Prenol-45n teichoic acid => 45 Water + 45 AMP + 45 Diphosphate + Prenol-45n teichoic acid-alanine substituted | cytosol | - | 879089.6.peg.972 and 879089.6.peg.974 and 879089.6.peg.975 and 879089.6.peg.973 | -
Teichoic acid D-alanine substituted export | Prenol-45n teichoic acid-alanine substituted + Peptidoglycan polymer (n-1 subunits) <=> Undecaprenyl phosphate + glycerol teichoic acid (n=45), linked, D-ala substituted | cytosol | - | 879089.6.peg.1074 and 879089.6.peg.1073 | -
UDP-N-acetylglucosamine:undecaprenylphosphate N-acetylglucosamine -1-phosphate transferase | UDP-N-acetyl-alpha-D-glucosamine(2-) + Undecaprenyl phosphate => UMP + Undecaprenyl diphospho N-acetyl-glucosamine | cytosol | - | 879089.6.peg.2556 or 879089.6.peg.960 | -
Minor teichoic acid synthesis (n=30) | Water + 30 UDPglucose + 30 UDP-N-acetyl-D-galactosamine(2-) <=> 30 UMP + 30 UDP + minor teichoic acid (acetylgalactosamine glucose phosphate, n=30) | cytosol | - | - | -
phospho-N-acetylmuramoyl-pentapeptide-transferase (gamma-glutamate) | Undecaprenyl phosphate + UDP-N-acetylmuramoyl-L-alanyl-gamma-D-glutamyl-L-lysyl-D-alanyl-D-alanine => UMP + Undecaprenyl-diphospho-N-acetylmuramoyl-L-alanyl-gamma-D-glutamyl-L-lysyl-D-alanyl-D-alanine | cytosol | 2.7.8.13 | 879089.6.peg.2131 | -
UDP-N-acetylglucosamine-N-acetylmuramyl-(pentapeptide)pyrophosphoryl-undecaprenol N-acetylglucosamine transferase | UDP-N-acetyl-alpha-D-glucosamine(2-) + Undecaprenyl-diphospho-N-acetylmuramoyl-L-alanyl-gamma-D-glutamyl-L-lysyl-D-alanyl-D-alanine => proton + UDP + Undecaprenyl-diphospho-N-acetylmuramoyl-(N-acetylglucosamine)-L-alanyl-gamma-D-glutamyl-L-lysyl-D-alanyl-D-alanine | cytosol | 2.4.1.227 | 879089.6.peg.2129 | -
glutamine synthetase (uaaGgla) | ATP + Ammonium + Undecaprenyl-diphospho-N-acetylmuramoyl-(N-acetylglucosamine)-L-alanyl-gamma-D-glutamyl-L-lysyl-D-alanyl-D-alanine => proton + hydrogenphosphate + ADP + Undecaprenyl-diphospho-N-acetylmuramoyl-(N-acetylglucosamine)-L-alanyl-D-isoglutaminyl-L-lysyl-D-alanyl-D-alanine | cytosol | 6.3.1.2, 6.3.5.- | 879089.6.peg.1349 | -
phospho-N-acetylmuramoyl-pentapeptide-transferase (meso-2,6-diaminopimelate) | Undecaprenyl phosphate + UDP-N-acetylmuramoyl-L-alanyl-D-glutamyl-meso-2,6-diaminopimeloyl-D-alanyl-D-alanine => UMP + Undecaprenyl-diphospho-N-acetylmuramoyl-L-alanyl-D-glutamyl-meso-2,6-diaminopimeloyl-D-alanyl-D-alanine | cytosol | 2.7.8.13 | 879089.6.peg.2131 | -
UDP-N-acetylglucosamine-N-acetylmuramyl-(pentapeptide)pyrophosphoryl-undecaprenol N-acetylglucosamine transferase | UDP-N-acetyl-alpha-D-glucosamine(2-) + Undecaprenyl-diphospho-N-acetylmuramoyl-L-alanyl-D-glutamyl-meso-2,6-diaminopimeloyl-D-alanyl-D-alanine => proton + UDP + Undecaprenyl-diphospho-N-acetylmuramoyl-(N-acetylglucosamine)-L-ala-D-glu-meso-2,6-diaminopimeloyl-D-ala-D-ala | cytosol | 2.4.1.227 | 879089.6.peg.2129 | -
glutamine synthetase (uaagmda) | ATP + Ammonium + Undecaprenyl-diphospho-N-acetylmuramoyl-(N-acetylglucosamine)-L-ala-D-glu-meso-2,6-diaminopimeloyl-D-ala-D-ala => proton + hydrogenphosphate + ADP + Undecaprenyl-diphospho-N-acetylmuramoyl-(N-acetylglucosamine)-L-alanyl-D-glutaminyl-meso-2,6-diaminopimeloyl-D-alanyl-D-alanine | cytosol | 6.3.1.2 | 879089.6.peg.1349 | -
Peptidoglycan subunit synthesis | proton + Undecaprenyl-diphospho-N-acetylmuramoyl-(N-acetylglucosamine)-L-ala-D-glu-meso-2,6-diaminopimeloyl-D-ala-D-ala + Peptidoglycan polymer (n-1 subunits) => carbon dioxide + Undecaprenyl diphosphate + Peptidoglycan polymer (n subunits) | cytosol | - | 879089.6.peg.1973 or 879089.6.peg.2326 | -
undecaprenyl-diphosphatase | Water + Undecaprenyl diphosphate => proton + hydrogenphosphate + Undecaprenyl phosphate | cytosol | - | - | -
Teichoic acid glucose substituted export | Peptidoglycan polymer (n-1 subunits) + Prenol-45n teichoic acid-glucose substituted <=> Undecaprenyl phosphate + glycerol teichoic acid (n=45), linked, glucose substituted | cytosol | - | 879089.6.peg.1074 and 879089.6.peg.1073 | -
Teichoic acid unsubstituted export | Prenol-45n teichoic acid + Peptidoglycan polymer (n-1 subunits) <=> Undecaprenyl phosphate + glycerol teichoic acid (n=45), linked, unsubstituted | cytosol | - | 879089.6.peg.1074 and 879089.6.peg.1073 | -
Polyglycerol-phosphate alpha-glucosyltransferase | 45 UDPglucose + Prenol-45n teichoic acid <=> 45 proton + 45 UDP + Prenol-45n teichoic acid-glucose substituted | cytosol | - | - | -
Ethanolamine ammonia-lyase | Ethanolamine => acetaldehyde + Ammonium | cytosol | 4.3.1.7 | 879089.6.peg.1160 or 879089.6.peg.1159 | -
glucosamine-1-phosphate N-acetyltransferase | Acetyl-CoA + D-Glucosamine 1-phosphate => proton + Coenzyme A + N-Acetyl-D-glucosamine 1-phosphate | cytosol | 2.3.1.157, 2.3.1.4 | 879089.6.peg.203 | -
glutamine synthetase (uaaAgld) | ATP + Ammonium + Undecaprenyl-diphospho-N-acetylmuramoyl-(N-acetylglucosamine)-L-alanyl-D-glutamyl-L-lysyl-D-alanyl-D-alanine => proton + hydrogenphosphate + ADP + Undecaprenyl-diphospho-N-acetylmuramoyl-(N-acetylglucosamine)-L-alanyl-D-glutaminyl-L-lysyl-D-alanyl-D-alanine | cytosol | 6.3.1.2 | 879089.6.peg.1349 | -
Hexadecanoyl(palmitoyl)-glycerol-3-phosphate O-acyltransferase | fa6coa,Iso-C16:0 CoA Isohexadecanoyl-CoA + Glycerol 3-phosphate <=> Coenzyme A + 1-hexadecanoyl-sn-glycerol 3-phosphate | cytosol | - | 879089.6.peg.1335 and (879089.6.peg.1891 or 879089.6.peg.1892) | -
isoheptadecanoyl-UDP-glucosyltransferase (monoglucosyl) | UDPglucose + 1,2-Diisoheptadecanoyl-sn-glycerol <=> proton + UDP + Monoglucosyl-1,2 diisoheptadecanoylglycerol | cytosol | - | - | -
isoheptadecanoyl-UDP-glucosyltransferase (diglucosyl) | UDPglucose + Monoglucosyl-1,2 diisoheptadecanoylglycerol <=> proton + UDP + Diglucosyl-1,2 diisoheptadecanoylglycerol | cytosol | - | - | -
isoheptadecanoyl-lipoteichoic acid synthesis (n=24), linked, unsubstituted | 24 CDPglycerol + Diglucosyl-1,2 diisoheptadecanoylglycerol <=> 24 proton + 24 CMP + Isoheptadecanoyllipoteichoic acid (n=24), linked, unsubstituted | cytosol | - | - | -
Isoheptadecanoyl-lipoteichoic acid synthesis n=24 linked glucose substituted | 24 UDPglucose + Isoheptadecanoyllipoteichoic acid (n=24), linked, unsubstituted <=> 24 proton + 24 UDP + Isoheptadecanoyllipoteichoic acid (n=24), linked, glucose substituted | cytosol | - | - | -
Isoheptadecanoyl-lipoteichoic acid synthesis n=24 unlinked D-alanine substituted | 24 ATP + 24 D-alanine + Isoheptadecanoyllipoteichoic acid (n=24), linked, unsubstituted => 24 Water + 24 AMP + 24 Diphosphate + Isoheptadecanoyllipoteichoic acid (n=24), linked, D-alanine substituted | cytosol | - | 879089.6.peg.972 | -
isoheptadecanoyl-lipoteichoic acid synthesis (n=24), linked, N-acetylglucosamine substituted | 24 UDP-N-acetyl-alpha-D-glucosamine(2-) + Isoheptadecanoyllipoteichoic acid (n=24), linked, unsubstituted <=> 24 proton + 24 UDP + Isoheptadecanoyllipoteichoic acid (n=24), linked, N-acetyl-D-glucosamine | cytosol | - | 879089.6.peg.2556 or 879089.6.peg.960 | -
phosphoglucosamine mutase | D-Glucosamine 1-phosphate <=> D-Glucosamine 6-phosphate | cytosol | 5.4.2.10 | 879089.6.peg.1953 or 879089.6.peg.2213 | -
Stearoyl-glycerol-3-phosphate O-acyltransferase | Stearoyl-CoA (n-C18:0CoA) + Glycerol 3-phosphate => Coenzyme A + 1-octadecanoyl-sn-glycerol 3-phosphate | cytosol | - | 879089.6.peg.1335 and (879089.6.peg.1891 or 879089.6.peg.1892) | -
Stearoyl-UDP-glucosyltransferase monoglucosyl | 1,2-Diacyl-sn-glycerol (dioctadecanoyl, n-C18:0) + UDPglucose => proton + UDP + Monoglucosyl-1,2 distearoylglycerol | cytosol | - | - | -
Stearoyl-UDP-glucosyltransferase diglucosyl | UDPglucose + Monoglucosyl-1,2 distearoylglycerol => proton + UDP + Diglucosyl-1,2 distearoylglycerol | cytosol | - | - | -
stearoyl-lipoteichoic acid synthesis (n=24), linked, unsubstituted | 24 CDPglycerol + Diglucosyl-1,2 distearoylglycerol <=> 24 proton + 24 CMP + Stearoyllipoteichoic acid (n=24), linked, unsubstituted | cytosol | - | - | -
Stearoyl-lipoteichoic acsd synthesis n=24 linked glucose substituted | 24 UDPglucose + Stearoyllipoteichoic acid (n=24), linked, unsubstituted <=> 24 proton + 24 UDP + Stearoyllipoteichoic acid (n=24), linked, glucose substituted | cytosol | - | - | -
Stearoyl-lipoteichoic acid synthesis n=24 unlinked D-alanine substituted | 24 ATP + 24 D-alanine + Stearoyllipoteichoic acid (n=24), linked, unsubstituted => 24 Water + 24 AMP + 24 Diphosphate + Stearoyllipoteichoic acid (n=24), linked, D-alanine substituted | cytosol | - | 879089.6.peg.972 | -
stearoyl-lipoteichoic acid synthesis (n=24), linked, N-acetylglucosamine substituted | 24 UDP-N-acetyl-alpha-D-glucosamine(2-) + Stearoyllipoteichoic acid (n=24), linked, unsubstituted <=> 24 proton + 24 UDP + Stearoyllipoteichoic acid (n=24), linked, N-acetyl-D-glucosamine | cytosol | - | 879089.6.peg.2556 or 879089.6.peg.960 | -
Tetradecanoyl-CoA(myristoyl)-glycerol-3-phosphate O-acyltransferase | Tetradecanoyl-CoA (n-C14:0CoA) + Glycerol 3-phosphate <=> Coenzyme A + 1-tetradecanoyl-sn-glycerol 3-phosphate | cytosol | - | 879089.6.peg.1335 and (879089.6.peg.1891 or 879089.6.peg.1892) | -
anteisoheptadecanoyl-lipoteichoic acid synthesis (n=24), linked, unsubstituted | Diglucosyl-1,2 dianteisoheptadecanoylglycerol + 24 CDPglycerol <=> 24 proton + 24 CMP + Anteisoheptadecanoyllipoteichoic acid (n=24), linked, unsubstituted | cytosol | - | - | -
Anteisoheptadecanoyl-lipoteichoic acid synthesis n=24 linked glucose substituted | 24 UDPglucose + Anteisoheptadecanoyllipoteichoic acid (n=24), linked, unsubstituted <=> 24 proton + 24 UDP + Anteisoheptadecanoyllipoteichoic acid (n=24), linked, glucose substituted | cytosol | - | - | -
Anteisoheptadecanoyl-lipoteichoic acid synthesis n=24 unlinked D-alanine substituted | 24 ATP + 24 D-alanine + Anteisoheptadecanoyllipoteichoic acid (n=24), linked, unsubstituted => 24 Water + 24 AMP + 24 Diphosphate + Anteisoheptadecanoyllipoteichoic acid (n=24), linked, D-alanine substituted | cytosol | - | 879089.6.peg.972 | -
anteisoheptadecanoyl-lipoteichoic acid synthesis (n=24), linked, N-acetylglucosamine substituted | 24 UDP-N-acetyl-alpha-D-glucosamine(2-) + Anteisoheptadecanoyllipoteichoic acid (n=24), linked, unsubstituted <=> 24 proton + 24 UDP + Anteisoheptadecanoyllipoteichoic acid (n=24), linked, N-acetyl-D-glucosamine | cytosol | - | 879089.6.peg.2556 or 879089.6.peg.960 | -
Myristoyl-lipoteichoic acid synthesis n=24 unlinked D-alanine substituted | 24 ATP + 24 D-alanine + Myristoyllipoteichoic acid (n=24), linked, unsubstituted => 24 Water + 24 AMP + 24 Diphosphate + Myristoyllipoteichoic acid (n=24), linked, D-alanine substituted | cytosol | - | 879089.6.peg.972 | -
Palmitoyl-lipoteichoic acid synthesis n=24 unlinked D-alanine substituted | 24 ATP + 24 D-alanine + Palmitoyllipoteichoic acid (n=24), linked, unsubstituted => 24 Water + 24 AMP + 24 Diphosphate + Palmitoyllipoteichoic acid (n=24), linked, D-alanine substituted | cytosol | - | 879089.6.peg.972 | -
Anteisopentadecanoyl-lipoteichoic acid synthesis n=24 unlinked D-alanine substituted | 24 ATP + 24 D-alanine + Anteisopentadecanoyllipoteichoic acid (n=24), linked, unsubstituted => 24 Water + 24 AMP + 24 Diphosphate + Anteisopentadecanoyllipoteichoic acid (n=24), linked, D-alanine substituted | cytosol | - | 879089.6.peg.972 | -
Isotetradecanoyl-lipoteichoic acid synthesis n=24 unlinked D-alanine substituted | 24 ATP + 24 D-alanine + Isotetradecanoyllipoteichoic acid (n=24), linked, unsubstituted => 24 Water + 24 AMP + 24 Diphosphate + Isotetradecanoyllipoteichoic acid (n=24), linked, D-alanine substituted | cytosol | - | 879089.6.peg.972 | -
Isopentadecanoyl-lipoteichoic acid synthesis n=24 unlinked D-alanine substituted | 24 ATP + 24 D-alanine + Isopentadecanoyllipoteichoic acid (n=24), linked, unsubstituted => 24 Water + 24 AMP + 24 Diphosphate + Isopentadecanoyllipoteichoic acid (n=24), linked, D-alanine substituted | cytosol | - | 879089.6.peg.972 | -
Isohexadecanoyl-lipoteichoic acid synthesis n=24 unlinked D-alanine substituted | 24 ATP + 24 D-alanine + Isohexadecanoyllipoteichoic acid (n=24), linked, unsubstituted => 24 Water + 24 AMP + 24 Diphosphate + Isohexadecanoyllipoteichoic acid (n=24), linked, D-alanine substituted | cytosol | - | 879089.6.peg.972 | -
myristoyl-lipoteichoic acid synthesis (n=24), linked, N-acetylglucosamine substituted | 24 UDP-N-acetyl-alpha-D-glucosamine(2-) + Myristoyllipoteichoic acid (n=24), linked, unsubstituted <=> 24 proton + 24 UDP + Myristoyllipoteichoic acid (n=24), linked, N-acetyl-D-glucosamine | cytosol | - | 879089.6.peg.2556 or 879089.6.peg.960 | -
palmitoyl-lipoteichoic acid synthesis (n=24), linked, N-acetylglucosamine substituted | 24 UDP-N-acetyl-alpha-D-glucosamine(2-) + Palmitoyllipoteichoic acid (n=24), linked, unsubstituted <=> 24 proton + 24 UDP + Palmitoyllipoteichoic acid (n=24), linked, N-acetyl-D-glucosamine | cytosol | - | 879089.6.peg.2556 or 879089.6.peg.960 | -
anteisopentadecanoyl-lipoteichoic acid synthesis (n=24), linked, N-acetylglucosamine substituted | 24 UDP-N-acetyl-alpha-D-glucosamine(2-) + Anteisopentadecanoyllipoteichoic acid (n=24), linked, unsubstituted <=> 24 proton + 24 UDP + Anteisopentadecanoyllipoteichoic acid (n=24), linked, N-acetyl-D-glucosamine | cytosol | - | 879089.6.peg.2556 or 879089.6.peg.960 | -
isotetradecanoyl-lipoteichoic acid synthesis (n=24), linked, N-acetylglucosamine substituted | 24 UDP-N-acetyl-alpha-D-glucosamine(2-) + Isotetradecanoyllipoteichoic acid (n=24), linked, unsubstituted <=> 24 proton + 24 UDP + Isotetradecanoyllipoteichoic acid (n=24), linked, N-acetyl-D-glucosamine | cytosol | - | 879089.6.peg.2556 or 879089.6.peg.960 | -
isopentadecanoyl-lipoteichoic acid synthesis (n=24), linked, N-acetylglucosamine substituted | 24 UDP-N-acetyl-alpha-D-glucosamine(2-) + Isopentadecanoyllipoteichoic acid (n=24), linked, unsubstituted <=> 24 proton + 24 UDP + Isopentadecanoyllipoteichoic acid (n=24), linked, N-acetyl-D-glucosamine | cytosol | - | 879089.6.peg.2556 or 879089.6.peg.960 | -
isohexadecanoyl-lipoteichoic acid synthesis (n=24), linked, N-acetylglucosamine substituted | 24 UDP-N-acetyl-alpha-D-glucosamine(2-) + Isohexadecanoyllipoteichoic acid (n=24), linked, unsubstituted <=> 24 proton + 24 UDP + Isohexadecanoyllipoteichoic acid (n=24), linked, N-acetyl-D-glucosamine | cytosol | - | 879089.6.peg.2556 or 879089.6.peg.960 | -
UDP-N-acetylenolpyruvoylglucosamine reductase | proton + Nicotinamide adenine dinucleotide phosphate - reduced + UDP-N-acetyl-3-O-(1-carboxyvinyl)-D-glucosamine => Nicotinamide adenine dinucleotide phosphate + UDP-N-acetylmuramate | cytosol | 1.3.1.98 | 879089.6.peg.1499 or 879089.6.peg.716 or 879089.6.peg.1500 | -
UDP-N-acetylmuramoyl-L-alanine synthetase | ATP + L-alanine + UDP-N-acetylmuramate => proton + hydrogenphosphate + ADP + UDP-N-acetylmuramoyl-L-alanine | cytosol | 6.3.2.8 | 879089.6.peg.1685 | -
UDP-N-acetylmuramoyl-L-alanyl-D-glutamate synthetase | ATP + D-Glutamate + UDP-N-acetylmuramoyl-L-alanine => proton + hydrogenphosphate + ADP + UDP-N-acetylmuramoyl-L-alanyl-D-glutamate | cytosol | 6.3.2.9 | 879089.6.peg.2130 | -
UDP-N-acetylmuramoyl-L-alanyl-D-glutamyl-meso-2,6-diaminopimelate synthetase | ATP + meso-2,6-Diaminoheptanedioate + UDP-N-acetylmuramoyl-L-alanyl-D-glutamate => proton + hydrogenphosphate + ADP + UDP-N-acetylmuramoyl-L-alanyl-D-gamma-glutamyl-meso-2,6-diaminopimelate | cytosol | 6.3.2.13 | 879089.6.peg.2132 | -
UDP-N-acetylmuramoyl-L-alanyl-D-glutamyl-meso-2,6-diaminopimeloyl-D-alanyl-D-alanine synthetase | ATP + D-Alanyl-D-alanine + UDP-N-acetylmuramoyl-L-alanyl-D-gamma-glutamyl-meso-2,6-diaminopimelate => proton + hydrogenphosphate + ADP + UDP-N-acetylmuramoyl-L-alanyl-D-glutamyl-meso-2,6-diaminopimeloyl-D-alanyl-D-alanine | cytosol | 6.3.2.10 | 879089.6.peg.854 | -
URFGTT | S-Adenosyl-L-methionine + 2-Octaprenyl-6-methoxy-1,4-benzoquinone => proton + S-Adenosyl-L-homocysteine + 2-Octaprenyl-3-methyl-6-methoxy-1,4-benzoquinone | cytosol | 2.1.1.163, 2.1.1.201 | 879089.6.peg.1358 | -

Subsystem: Cell wall biosynthesis